Energy Metabolism in an organism or community that the file does not name
Subsystem of JX_bin_27_pep (JianfengLiu1/Biohydrogen_GEMs_iMeta), a genome-scale metabolic model of an organism or community that the file does not name. It holds 3 reactions and 2 genes.
The model file names no subsystems; reactions are grouped by the subsystem or pathway that their identifiers have in BiGG, VMH, KEGG or MetaCyc, so a group may be only a fragment of its pathway.

1. Menaquinone:FAD oxidoreductase (FADMQOR)
   FADH2 + Menaquinone 8 → FAD + Menaquinol 8  (cytosol)
   Genes: JX_bin_27_GM000694

2. Formate Dehydrogenase (menaquinone-8) (periplasm) 2 protons (FDH5r2pp), EC 1.2.2.1
   Formate [periplasm] + 3 H+ [cytosol] + Menaquinone 8 [cytosol] → CO2 [periplasm] + 2 H+ [periplasm] + Menaquinol 8 [cytosol]
   Genes: JX_bin_27_GM000957

3. Ferredoxin NADPH linked hydrogenase (HYDFDN2r)
   Ferredoxin (oxidized form 4:2) + 2 Hydrogen + NADP+ ⇌ Ferredoxin (reduced form 4:2) + 3 H+ + NADPH  (cytosol)

Genes: JX_bin_27_GM000694, JX_bin_27_GM000957